A KEGG organism pathway
Organism: Altererythrobacter sp. BO-6 (Prokaryotes > Bacteria > Alphaproteobacteria > Altererythrobacter)
Projected from a reference pathway through KEGG orthologs, so not all of it need apply to this organism.

Reactions:
UDP-alpha-D-galactose <=> UDP-glucose. UDP-glucose <=> UDP-alpha-D-galactose (R00291, EC 5.1.3.2). Catalysed by UDP-glucose 4-epimerase: galE (G6N82_02695).
2-Dehydro-3-deoxy-6-phospho-D-galactonate => D-Glyceraldehyde 3-phosphate. 2-Dehydro-3-deoxy-6-phospho-D-galactonate <=> Pyruvate + D-Glyceraldehyde 3-phosphate (R01064, EC 4.1.2.21). Catalysed by 2-dehydro-3-deoxyphosphogalactonate aldolase: G6N82_04620.
Lactose => alpha-D-Glucose + D-Galactose. Lactose + H2O <=> alpha-D-Glucose + D-Galactose (R01678, EC 3.2.1.23). Catalysed by beta-galactosidase: G6N82_04660, G6N82_04665.
alpha-D-Glucose <=> alpha-D-Glucose 6-phosphate. ATP + alpha-D-Glucose <=> ADP + alpha-D-Glucose 6-phosphate (R01786, EC 2.7.1.2). Catalysed by glucokinase: glk (G6N82_11330).
Galactan => D-Galactose. Galactan + H2O <=> D-Galactose + Galactan (R01105, EC 3.2.1.23). Catalysed by beta-galactosidase: G6N82_04660, G6N82_04665; beta-galactosidase: G6N82_07115.
alpha-D-Galactosyl-(1->3)-1D-myo-inositol <=> D-Galactose + myo-Inositol. alpha-D-Galactosyl-(1->3)-1D-myo-inositol + H2O <=> myo-Inositol + D-Galactose (R01194, EC 3.2.1.22). Catalysed by alpha-galactosidase: G6N82_04185.
Raffinose => Sucrose. Raffinose + H2O <=> D-Galactose + Sucrose (R01103, EC 3.2.1.22). Catalysed by alpha-galactosidase: G6N82_04185.
Sucrose => D-Glucose + D-Fructose. Sucrose + H2O <=> D-Fructose + D-Glucose (R00801, EC 3.2.1.20). Catalysed by alpha-glucosidase: G6N82_04480.
Melibiose => D-Galactose + D-Glucose. Melibiose + H2O <=> D-Galactose + D-Glucose (R01101, EC 3.2.1.22). Catalysed by alpha-galactosidase: G6N82_04185.
Stachyose => D-Galactose + Raffinose. Stachyose + H2O <=> Raffinose + D-Galactose (R03634, EC 3.2.1.22). Catalysed by alpha-galactosidase: G6N82_04185.
D-Gal alpha 1->6D-Gal alpha 1->6D-Glucose => Melibiose + D-Galactose. D-Gal alpha 1->6D-Gal alpha 1->6D-Glucose + H2O <=> D-Galactose + Melibiose (R05549, EC 3.2.1.22). Catalysed by alpha-galactosidase: G6N82_04185.
D-Glucose 1-phosphate <=> UDP-glucose. UTP + D-Glucose 1-phosphate <=> Diphosphate + UDP-glucose (R00289, EC 2.7.7.9). Catalysed by UTP--glucose-1-phosphate uridylyltransferase: galU (G6N82_08020).
D-Glucose 1-phosphate <=> alpha-D-Glucose 6-phosphate (R00959, EC 5.4.2.2). Catalysed by phosphoglucomutase: G6N82_02515.
3-beta-D-Galactosyl-sn-glycerol <=> Glycerol + D-Galactose. 3-beta-D-Galactosyl-sn-glycerol + H2O <=> D-Galactose + Glycerol (R01104, EC 3.2.1.22). Catalysed by alpha-galactosidase: G6N82_04185.
Epimelibiose <=> D-Mannose + D-Galactose. Epimelibiose + H2O <=> D-Mannose + D-Galactose (R01329, EC 3.2.1.22). Catalysed by alpha-galactosidase: G6N82_04185.
Melibiitol <=> D-Sorbitol + D-Galactose. Melibiitol + H2O <=> D-Sorbitol + D-Galactose (R02926, EC 3.2.1.22). Catalysed by alpha-galactosidase: G6N82_04185.

Name of this pathway: Galactose metabolism - Altererythrobacter sp. BO-6
KEGG pathway alh00052
Class: Metabolism > Carbohydrate metabolism
